One subsystem of filtered-Reactions.tbl (DriesClose/Validation-PaRMMoSaHN), a genome-scale metabolic model of an organism or community that the file does not name: 5 reactions and 3 genes.

1. ATP:nicotinamide-nucleotide adenylyltransferase, EC 2.7.7.18
   ATP + Nicotinamide ribonucleotide ⇌ PPi + NAD  (cytosol)
   Genes: MAHDIM_06300

2. Nicotinamide amidohydrolase, EC 3.5.1.19
   H2O + Nicotinamide → NH3 + Niacin  (cytosol)
   Genes: MAHDIM_01415

3. Nicotinate D-ribonucleotide:diphosphate phosphoribosyltransferase, EC 6.3.4.21, 2.4.2.11
   PRPP + Niacin → PPi + Nicotinate ribonucleotide  (cytosol)
   Genes: MAHDIM_06310

4. ATP:nicotinamide-nucleotide adenylyltransferase, EC 2.7.7.18
   ATP + Nicotinate ribonucleotide ⇌ PPi + Deamido-NAD  (cytosol)
   Genes: MAHDIM_06300

5. nicotinic acid mononucleotide pyrophosphorylase, EC 6.3.4.21, 2.4.2.11
   H2O + ATP + PRPP + Niacin → PPi + Phosphate + H+ + ADP + Nicotinate ribonucleotide  (cytosol)
   Genes: MAHDIM_06310

Genes: MAHDIM_06300, MAHDIM_01415, MAHDIM_06310

Subsystem: NAD salvage pathway V (PNC V cycle)